AGORA2 Acinetobacter baumannii ABNIH15: Tyrosine metabolism
Organism: Acinetobacter baumannii ABNIH15
9 reactions and 14 genes.

- 5-Carboxymethyl-2-hydroxymuconate <-> 5-Carboxy-2-oxohept-3-enedioate in the cytosol. 5 carboxymethyl 2 hydroxymuconate delta isomerase (EC 5.3.3.10), encoded by ABNIH15_RS31495. MetaNetX MNXR81415.
- L-Arogenate + Nicotinamide adenine dinucleotide <-> Carbon dioxide + Nicotinamide adenine dinucleotide - reduced + L-tyrosine in the cytosol. Arogenate dehydrogenase (NAD+) (EC 1.3.1.43), encoded by 1094479.3.1037_23_6.peg. MetaNetX MNXR7251.
- 2-Oxoglutarate + L-tyrosine <-> 3-(4-hydroxyphenyl)pyruvate + L-glutamate in the cytosol. Tyrosine Transaminase (EC 2.6.1.1, 2.6.1.5, 2.6.1.57, 2.6.1.9), encoded by 1094479.3.1057_21.peg or 1094479.3.1296_21.peg or 1094479.3.1361_21.peg or 1094479.3.1376_21.peg or 1094479.3.1802_21.peg or 1094479.3.1864_21.peg or 1094479.3.2657_16.peg or 1094479.3.3448_20.peg or 1094479.3.3563_21.peg. KEGG R00734; MetaNetX MNXR105000.
- 3-(4-hydroxyphenyl)pyruvate + O2 -> Carbon dioxide + homogentisate in the cytosol. 4-Hydroxyphenylpyruvate:Oxygen Oxidoreductase (EC 1.13.11.27), encoded by ABNIH15_RS28975. Rhea 16192; KEGG R02521; MetaNetX MNXR94843.
- 3-(4-hydroxyphenyl)pyruvate + Coenzyme A + Oxidized ferredoxin + proton <-> Carbon dioxide + Reduced ferredoxin + 4-Hydroxyphenylacetyl-CoA in the cytosol. indolepyruvate ferredoxin oxidoreductase (hydroxyphenylpyvurate) (EC 1.2.7.8), no gene assigned.
- 4-hydroxyphenylacetate + ATP + Coenzyme A <-> AMP + 4-Hydroxyphenylacetyl-CoA + Diphosphate in the cytosol. phenylacetate-CoA ligase (hydroxyphenylacetate) (EC 6.2.1.-), no gene assigned.
- Nicotinamide adenine dinucleotide + Prephenate -> 3-(4-hydroxyphenyl)pyruvate + Carbon dioxide + Nicotinamide adenine dinucleotide - reduced in the cytosol. prephenate dehydrogenase (EC 1.3.1.12), encoded by 1094479.3.1037_23_6.peg. MetaNetX MNXR4402.
- Nicotinamide adenine dinucleotide phosphate + Prephenate -> 3-(4-hydroxyphenyl)pyruvate + Carbon dioxide + Nicotinamide adenine dinucleotide phosphate - reduced in the cytosol. PrephenateNADP+ oxidoreductase(decarboxylating) (EC 1.3.1.13), encoded by ABNIH15_RS25025. MetaNetX MNXR4403.
- Water + O2 + Tyramine -> (4-hydroxyphenyl)acetaldehyde + Hydrogen peroxide + Ammonium in the cytosol. Tyramine:Oxygen Oxidoreductase (Deaminating) (Flavin-Containing) (Cytosol) (EC 1.4.3.21, 1.4.3.4, 1.4.9.2, 1.4.99.4), encoded by ABNIH15_RS23780. KEGG R02382; MetaNetX MNXR104996.

Genes: ABNIH15_RS28975, ABNIH15_RS31495, 1094479.3.1037_23_6.peg, ABNIH15_RS25025, ABNIH15_RS23780, 1094479.3.1057_21.peg, 1094479.3.1296_21.peg, 1094479.3.1361_21.peg, 1094479.3.1376_21.peg, 1094479.3.1802_21.peg, 1094479.3.1864_21.peg, 1094479.3.2657_16.peg, 1094479.3.3448_20.peg, 1094479.3.3563_21.peg